# Integrated stress response (ISR) signaling pathway - Bifidobacterium longum subsp. longum F8
KEGG pathway blg04156
Organism: Bifidobacterium longum subsp. longum F8 (Prokaryotes > Bacteria > Actinomycetota > Bifidobacterium)
The steps and any description are KEGG's general ones. This genome's genes are matched to them by orthology.
Class: Cellular Processes > Cell growth and death

Genes:
  BIL_T_20420: BIL_T_20420 [K14230]
  BIL_T_20720: BIL_T_20720 [K14230]
  BIL_T_20790: BIL_T_20790 [K14230]
  BIL_18250: chaperone protein DnaK [K04043]
  BIL_01630: chaperonin GroL [K04077; EC 5.6.1.7]
